# Microbial metabolism in diverse environments - Chthonomonas calidirosea
KEGG pathway ccz01120
Organism: Chthonomonas calidirosea (Prokaryotes > Bacteria > Armatimonadota > Chthonomonas)
Genes are placed on KEGG's reference pathway by orthology. The organism may not use every step.
Class: Pathway map

Pentose phosphate pathway (Pentose phosphate cycle) (module M00004, complete in this genome):
1) beta-D-Glucose 6-phosphate <=> D-Glucono-1,5-lactone 6-phosphate. beta-D-Glucose 6-phosphate + NADP+ <=> D-Glucono-1,5-lactone 6-phosphate + NADPH + H+ (R02736, EC 1.1.1.363, 1.1.1.49). Catalysed by glucose-6-phosphate 1-dehydrogenase: CCALI_01415, CCALI_01933. Alternatively: beta-D-Glucose 6-phosphate + NAD+ <=> D-Glucono-1,5-lactone 6-phosphate + NADH + H+ (R10907, EC 1.1.1.363). Catalysed by glucose-6-phosphate 1-dehydrogenase: CCALI_01415, CCALI_01933.
2) D-Glucono-1,5-lactone 6-phosphate <=> 6-Phospho-D-gluconate. D-Glucono-1,5-lactone 6-phosphate + H2O <=> 6-Phospho-D-gluconate (R02035, EC 3.1.1.31). Catalysed by 6-phosphogluconolactonase: CCALI_02558; 6-phosphogluconolactonase: CCALI_01826.
3) 6-Phospho-D-gluconate <=> D-Ribulose 5-phosphate. 6-Phospho-D-gluconate + NADP+ <=> D-Ribulose 5-phosphate + CO2 + NADPH + H+ (R01528, EC 1.1.1.44). Catalysed by 6-phosphogluconate dehydrogenase: CCALI_01417. Alternatively: 6-Phospho-D-gluconate + NAD+ <=> D-Ribulose 5-phosphate + CO2 + NADH + H+ (R10221, EC 1.1.1.343). Catalysed by 6-phosphogluconate dehydrogenase: CCALI_01417.
4) D-Ribulose 5-phosphate <=> D-Xylulose 5-phosphate (R01529, EC 5.1.3.1). Catalysed by ribulose-phosphate 3-epimerase: CCALI_00794.
5) From the product of step 3: D-Ribulose 5-phosphate <=> D-Ribose 5-phosphate. D-Ribose 5-phosphate <=> D-Ribulose 5-phosphate (R01056, EC 5.3.1.6). Catalysed by ribose 5-phosphate isomerase A: CCALI_02824.
6) D-Ribose 5-phosphate + D-Xylulose 5-phosphate <=> Sedoheptulose 7-phosphate + D-Glyceraldehyde 3-phosphate. Sedoheptulose 7-phosphate + D-Glyceraldehyde 3-phosphate <=> D-Ribose 5-phosphate + D-Xylulose 5-phosphate (R01641, EC 2.2.1.1). Catalysed by transketolase: CCALI_01226, CCALI_01667, CCALI_01668.
7) Sedoheptulose 7-phosphate + D-Glyceraldehyde 3-phosphate <=> D-Erythrose 4-phosphate + D-Fructose 6-phosphate (R08575, EC 2.2.1.2). Catalysed by transaldolase: CCALI_00297.
8) D-Erythrose 4-phosphate + D-Xylulose 5-phosphate <=> D-Fructose 6-phosphate + D-Glyceraldehyde 3-phosphate. D-Fructose 6-phosphate + D-Glyceraldehyde 3-phosphate <=> D-Erythrose 4-phosphate + D-Xylulose 5-phosphate (R01067, EC 2.2.1.1). Catalysed by transketolase: CCALI_01226, CCALI_01667, CCALI_01668.
9) D-Fructose 6-phosphate <=> alpha-D-Glucose 6-phosphate. alpha-D-Glucose 6-phosphate <=> D-Fructose 6-phosphate (R13199, EC 5.3.1.9). Catalysed by glucose-6-phosphate isomerase: CCALI_00158; glucose/mannose-6-phosphate isomerase: CCALI_01352.
10) alpha-D-Glucose 6-phosphate <=> beta-D-Glucose 6-phosphate (R02739, EC 5.3.1.9). Catalysed by glucose-6-phosphate isomerase: CCALI_00158; glucose/mannose-6-phosphate isomerase: CCALI_01352.

CAM (Crassulacean acid metabolism), dark (module M00168, complete in this genome):
1) Phosphoenolpyruvate + CO2 <=> Oxaloacetate. Orthophosphate + Oxaloacetate <=> H2O + Phosphoenolpyruvate + CO2 (R00345, EC 4.1.1.31). Catalysed by phosphoenolpyruvate carboxylase: CCALI_01823.
2) Oxaloacetate <=> (S)-Malate. (S)-Malate + NAD+ <=> Oxaloacetate + NADH + H+ (R00342, EC 1.1.1.37). Catalysed by malate dehydrogenase: CCALI_00260.

Reductive pentose phosphate cycle (Calvin cycle) (module M00165, partly present):
1) CO2 + D-Ribulose 1,5-bisphosphate <=> 3-Phospho-D-glycerate. Reaction R00024. No gene is listed for this step.
2) 3-Phospho-D-glycerate <=> 3-Phospho-D-glyceroyl phosphate. ATP + 3-Phospho-D-glycerate <=> ADP + 3-Phospho-D-glyceroyl phosphate (R01512, EC 2.7.2.3). Catalysed by phosphoglycerate kinase: CCALI_01510.
3) 3-Phospho-D-glyceroyl phosphate <=> D-Glyceraldehyde 3-phosphate. D-Glyceraldehyde 3-phosphate + Orthophosphate + NAD+ <=> 3-Phospho-D-glyceroyl phosphate + NADH + H+ (R01061, EC 1.2.1.12). Catalysed by glyceraldehyde 3-phosphate dehydrogenase (phosphorylating): CCALI_01509.
4) D-Glyceraldehyde 3-phosphate <=> Glycerone phosphate (R01015, EC 5.3.1.1). Catalysed by triosephosphate isomerase (TIM): CCALI_02560.
5) D-Glyceraldehyde 3-phosphate + Glycerone phosphate <=> D-Fructose 1,6-bisphosphate. D-Fructose 1,6-bisphosphate <=> Glycerone phosphate + D-Glyceraldehyde 3-phosphate (R01068, EC 4.1.2.13). Catalysed by fructose-bisphosphate aldolase, class II: CCALI_02734; fructose-bisphosphate aldolase, class I: CCALI_01682.
6) D-Fructose 1,6-bisphosphate <=> D-Fructose 6-phosphate. Reaction R00762. No gene is listed for this step.
7) D-Fructose 6-phosphate + D-Glyceraldehyde 3-phosphate <=> D-Erythrose 4-phosphate + D-Xylulose 5-phosphate. Reaction R01067 (CCALI_01226, CCALI_01667, CCALI_01668), as in step 8 of module M00004.
8) D-Erythrose 4-phosphate + Glycerone phosphate <=> Sedoheptulose 1,7-bisphosphate. Sedoheptulose 1,7-bisphosphate <=> Glycerone phosphate + D-Erythrose 4-phosphate (R01829, EC 4.1.2.13). Catalysed by fructose-bisphosphate aldolase, class II: CCALI_02734; fructose-bisphosphate aldolase, class I: CCALI_01682.
9) From the product of step 7: D-Erythrose 4-phosphate + D-Fructose 6-phosphate <=> Sedoheptulose 7-phosphate + D-Glyceraldehyde 3-phosphate. Reaction R08575 (CCALI_00297), as in step 7 of module M00004.
10) From the product of step 8: Sedoheptulose 1,7-bisphosphate <=> Sedoheptulose 7-phosphate. Reaction R01845. No gene is listed for this step.
11) Sedoheptulose 7-phosphate + D-Glyceraldehyde 3-phosphate <=> D-Ribose 5-phosphate + D-Xylulose 5-phosphate. Reaction R01641 (CCALI_01226, CCALI_01667, CCALI_01668), as in step 6 of module M00004.
12) D-Ribose 5-phosphate <=> D-Ribulose 5-phosphate. Reaction R01056 (CCALI_02824), as in step 5 of module M00004.
13) From the product of step 11: D-Xylulose 5-phosphate <=> D-Ribulose 5-phosphate. Reaction R01529 (CCALI_00794), as in step 4 of module M00004.
14) D-Ribulose 5-phosphate <=> D-Ribulose 1,5-bisphosphate. Reaction R01523. No gene is listed for this step.

Reductive citrate cycle (Arnon-Buchanan cycle) (module M00173, partly present):
1) Acetyl-CoA <=> Pyruvate. Reaction R01196 or R10866. No gene is listed for this step.
2) Pyruvate <=> Phosphoenolpyruvate. ATP + Pyruvate + Orthophosphate <=> AMP + Phosphoenolpyruvate + Diphosphate (R00206, EC 2.7.9.1). Catalysed by pyruvate, orthophosphate dikinase: CCALI_01585.
3) Phosphoenolpyruvate <=> Oxaloacetate. Reaction R00345 (CCALI_01823), as in step 1 of module M00168.
4) Oxaloacetate <=> (S)-Malate. Reaction R00342 (CCALI_00260), as in step 2 of module M00168.
5) (S)-Malate <=> Fumarate. (S)-Malate <=> Fumarate + H2O (R01082, EC 4.2.1.2). Catalysed by fumarate hydratase, class I: CCALI_01309.
6) Fumarate <=> Succinate. Quinone + Succinate <=> Hydroquinone + Fumarate (R02164, EC 1.3.5.1). Catalysed by succinate dehydrogenase flavoprotein subunit: CCALI_00474; succinate dehydrogenase iron-sulfur subunit: CCALI_00475.
7) Succinate <=> Succinyl-CoA. ATP + Succinate + CoA <=> ADP + Orthophosphate + Succinyl-CoA (R00405, EC 6.2.1.5). Catalysed by succinyl-CoA synthetase alpha subunit: CCALI_02842; succinyl-CoA synthetase beta subunit: CCALI_00651.
8) Succinyl-CoA <=> 2-Oxoglutarate. Reaction R01197. No gene is listed for this step.
9) 2-Oxoglutarate <=> Isocitrate. Reaction R00267. No gene is listed for this step.
10) Isocitrate <=> cis-Aconitate. Isocitrate <=> cis-Aconitate + H2O (R01900, EC 4.2.1.3). Catalysed by aconitate hydratase A / 2-methylisocitrate dehydratase: CCALI_02547.
11) cis-Aconitate <=> Citrate. Citrate <=> cis-Aconitate + H2O (R01325, EC 4.2.1.3). Catalysed by aconitate hydratase A / 2-methylisocitrate dehydratase: CCALI_02547.
12) Citrate <=> (3S)-Citryl-CoA. Reaction R01322. No gene is listed for this step.
13) (3S)-Citryl-CoA <=> Oxaloacetate + Acetyl-CoA. Reaction R00354. No gene is listed for this step.

Formaldehyde assimilation, serine pathway (module M00346, partly present):
1) Glycine <=> L-Serine. 5,10-Methylenetetrahydrofolate + Glycine + H2O <=> Tetrahydrofolate + L-Serine (R00945, EC 2.1.2.1). Catalysed by glycine hydroxymethyltransferase: CCALI_02644.
2) L-Serine <=> Hydroxypyruvate. L-Serine + Glyoxylate <=> Hydroxypyruvate + Glycine (R00588, EC 2.6.1.45). Catalysed by alanine-glyoxylate transaminase / serine-glyoxylate transaminase / serine-pyruvate transaminase: CCALI_00465.
3) Hydroxypyruvate <=> D-Glycerate. Reaction R01388. No gene is listed for this step.
4) D-Glycerate <=> 2-Phospho-D-glycerate. D-Glycerate + ATP <=> 2-Phospho-D-glycerate + ADP (R08572, EC 2.7.1.165). Catalysed by glycerate 2-kinase: CCALI_01412.
5) 2-Phospho-D-glycerate <=> Phosphoenolpyruvate. 2-Phospho-D-glycerate <=> Phosphoenolpyruvate + H2O (R00658, EC 4.2.1.11). Catalysed by enolase 1/2/3: CCALI_02199.
6) Phosphoenolpyruvate <=> Oxaloacetate. Reaction R00345 (CCALI_01823), as in step 1 of module M00168.
7) Oxaloacetate <=> (S)-Malate. Reaction R00342 (CCALI_00260), as in step 2 of module M00168.
8) (S)-Malate <=> L-Malyl-CoA. Reaction R01256. No gene is listed for this step.
9) L-Malyl-CoA <=> Glyoxylate. Reaction R00473. No gene is listed for this step.
10) Glyoxylate <=> Glycine. Reaction R00588 (CCALI_00465), as in step 2 of module M00346.

Methylcitrate cycle (module M00982, partly present):
1) Oxaloacetate + Propanoyl-CoA <=> 2-Methylcitrate. 2-Methylcitrate + CoA <=> Propanoyl-CoA + Oxaloacetate + H2O (R00931, EC 2.3.3.5). Catalysed by 2-methylcitrate synthase: CCALI_01310.
2) 2-Methylcitrate <=> 2-Methyl-trans-aconitate. Reaction R11263. No gene is listed for this step.
3) 2-Methyl-trans-aconitate <=> (Z)-But-2-ene-1,2,3-tricarboxylate. Reaction R11264. No gene is listed for this step.
* Alternative to steps 2-3: 2-Methylcitrate <=> (Z)-But-2-ene-1,2,3-tricarboxylate. 2-Methylcitrate <=> (Z)-But-2-ene-1,2,3-tricarboxylate + H2O (R04424, EC 4.2.1.79). Catalysed by 2-methylcitrate dehydratase: CCALI_01700.
4) (Z)-But-2-ene-1,2,3-tricarboxylate <=> (2S,3R)-3-Hydroxybutane-1,2,3-tricarboxylate. (2S,3R)-3-Hydroxybutane-1,2,3-tricarboxylate <=> (Z)-But-2-ene-1,2,3-tricarboxylate + H2O (R04425, EC 4.2.1.99). Catalysed by aconitate hydratase A / 2-methylisocitrate dehydratase: CCALI_02547.
5) (2S,3R)-3-Hydroxybutane-1,2,3-tricarboxylate <=> Succinate. (2S,3R)-3-Hydroxybutane-1,2,3-tricarboxylate <=> Pyruvate + Succinate (R00409, EC 4.1.3.30). Catalysed by methylisocitrate lyase: CCALI_01699.
6) Succinate <=> Fumarate. Reaction R02164 (CCALI_00474, CCALI_00475), as in step 6 of module M00173.
7) Fumarate <=> (S)-Malate. Reaction R01082 (CCALI_01309), as in step 5 of module M00173.
8) (S)-Malate <=> Oxaloacetate. Reaction R00342 (CCALI_00260), as in step 2 of module M00168.

Assimilatory sulfate reduction, sulfate => H2S (module M00176, partly present):
1) Sulfate <=> Adenylyl sulfate. ATP + Sulfate <=> Diphosphate + Adenylyl sulfate (R00529, EC 2.7.7.4). Catalysed by sulfate adenylyltransferase: CCALI_02683.
2) Adenylyl sulfate <=> 3'-Phosphoadenylyl sulfate. ATP + Adenylyl sulfate <=> ADP + 3'-Phosphoadenylyl sulfate (R00509, EC 2.7.1.25). Catalysed by adenylylsulfate kinase: CCALI_02681.
3) 3'-Phosphoadenylyl sulfate <=> Sulfite. Thioredoxin + 3'-Phosphoadenylyl sulfate <=> Thioredoxin disulfide + Sulfite + Adenosine 3',5'-bisphosphate (R02021, EC 1.8.4.8). Catalysed by phosphoadenosine phosphosulfate reductase: CCALI_01162.
4) Sulfite <=> Hydrogen sulfide. Reaction R00858 or R00859. No gene is listed for this step.

Further reactions:
* Acetyl-CoA <=> Malonyl-CoA. ATP + Acetyl-CoA + HCO3- <=> ADP + Orthophosphate + Malonyl-CoA (R00742, EC 6.4.1.2). Catalysed by acetyl-CoA carboxylase, biotin carboxylase subunit: CCALI_02731; acetyl-CoA carboxylase carboxyl transferase subunit alpha: CCALI_01858; acetyl-CoA carboxylase carboxyl transferase subunit beta: CCALI_01859; acetyl-CoA carboxylase biotin carboxyl carrier protein: CCALI_00888, CCALI_02730.
* (S)-3-Hydroxybutanoyl-CoA <=> Acetoacetyl-CoA. (S)-3-Hydroxybutanoyl-CoA + NAD+ <=> Acetoacetyl-CoA + NADH + H+ (R01975, EC 1.1.1.35). Catalysed by 3-hydroxyacyl-CoA dehydrogenase: CCALI_01311.
* Acetoacetyl-CoA <=> Acetyl-CoA. 2 Acetyl-CoA <=> CoA + Acetoacetyl-CoA (R00238, EC 2.3.1.16). Catalysed by acetyl-CoA acyltransferase: CCALI_02776.
* Oxaloacetate + Acetyl-CoA <=> Citrate. Citrate + CoA <=> Acetyl-CoA + H2O + Oxaloacetate (R00351, EC 2.3.3.1, 2.3.3.5). Catalysed by citrate synthase: CCALI_01498; 2-methylcitrate synthase: CCALI_01310.
* 2-Oxoglutarate <=> L-Glutamate. L-Glutamate + NADP+ + H2O <=> 2-Oxoglutarate + Ammonia + NADPH + H+ (R00248, EC 1.4.1.13, 1.4.1.3). Catalysed by glutamate dehydrogenase (NAD(P)+): CCALI_00041; glutamate synthase (NADPH) small chain: CCALI_02688.
* (S)-2-Hydroxyglutarate <=> 2-Oxoglutarate. (S)-2-Hydroxyglutarate + Quinone <=> 2-Oxoglutarate + Hydroquinone (R12217, EC 1.1.5.13). Catalysed by (S)-2-hydroxyglutarate dehydrogenase: CCALI_01273.
* 3-Oxoadipyl-CoA <=> Succinyl-CoA. Succinyl-CoA + Acetyl-CoA <=> CoA + 3-Oxoadipyl-CoA (R00829, EC 2.3.1.16). Catalysed by acetyl-CoA acyltransferase: CCALI_02776.
* Acetate <=> Acetyl phosphate. ATP + Acetate <=> ADP + Acetyl phosphate (R00315, EC 2.7.2.1). Catalysed by acetate kinase: CCALI_01837.
* Acetate <=> Acetyl-CoA. ATP + Acetate + CoA <=> AMP + Diphosphate + Acetyl-CoA (R00235, EC 6.2.1.1). Catalysed by acetyl-CoA synthetase: CCALI_01380.
* Formate + Tetrahydrofolate <=> 10-Formyltetrahydrofolate. Tetrahydrofolate + Formate + ATP <=> ADP + Orthophosphate + 10-Formyltetrahydrofolate (R00943, EC 6.3.4.3). Catalysed by formate--tetrahydrofolate ligase: CCALI_00064.
* 10-Formyltetrahydrofolate <=> 5,10-Methenyltetrahydrofolate. 5,10-Methenyltetrahydrofolate + H2O <=> 10-Formyltetrahydrofolate + H+ (R01655, EC 3.5.4.9). Catalysed by methylenetetrahydrofolate dehydrogenase (NADP+) / methenyltetrahydrofolate cyclohydrolase: CCALI_02318.
* 5,10-Methenyltetrahydrofolate <=> 5,10-Methylenetetrahydrofolate. 5,10-Methylenetetrahydrofolate + NADP+ <=> 5,10-Methenyltetrahydrofolate + NADPH (R01220, EC 1.5.1.5). Catalysed by methylenetetrahydrofolate dehydrogenase (NADP+) / methenyltetrahydrofolate cyclohydrolase: CCALI_02318.
* 5,10-Methylenetetrahydrofolate <=> 5-Methyltetrahydrofolate. 5-Methyltetrahydrofolate + NAD+ <=> 5,10-Methylenetetrahydrofolate + NADH + H+ (R07168, EC 1.5.1.54). Catalysed by methylenetetrahydrofolate reductase (NADH): CCALI_00332.
* Cadaverine <=> 5-Aminopentanal. Cadaverine + 2-Oxoglutarate <=> 5-Aminopentanal + L-Glutamate (R12214, EC 2.6.1.82). Catalysed by putrescine aminotransferase: CCALI_01419.
* (2R)-O-Phospho-3-sulfolactate <=> (2R)-3-Sulfolactate. (2R)-O-Phospho-3-sulfolactate + H2O <=> (2R)-3-Sulfolactate + Orthophosphate (R05789, EC 3.1.3.71). Catalysed by 2-phosphosulfolactate phosphatase: CCALI_02619.
* (2R)-3-Sulfolactate <=> 3-Sulfopyruvate. (2R)-3-Sulfolactate + NAD+ <=> 3-Sulfopyruvate + NADH + H+ (R07136, EC 1.1.1.37). Catalysed by malate dehydrogenase: CCALI_00260.
* D-Galactonate <=> 2-Dehydro-3-deoxy-D-galactonate. D-Galactonate <=> 2-Dehydro-3-deoxy-D-galactonate + H2O (R03033, EC 4.2.1.6). Catalysed by galactonate dehydratase: CCALI_01607, CCALI_02789.
* L-Aspartate <=> 4-Phospho-L-aspartate. ATP + L-Aspartate <=> ADP + 4-Phospho-L-aspartate (R00480, EC 2.7.2.4). Catalysed by aspartate kinase: CCALI_00510.
* 4-Phospho-L-aspartate <=> L-Aspartate 4-semialdehyde. L-Aspartate 4-semialdehyde + Orthophosphate + NADP+ <=> 4-Phospho-L-aspartate + NADPH + H+ (R02291, EC 1.2.1.11). Catalysed by aspartate-semialdehyde dehydrogenase: CCALI_02467.
* D-Tagaturonate <=> D-Altronate. D-Altronate + NAD+ <=> D-Tagaturonate + NADH + H+ (R02555, EC 1.1.1.58). Catalysed by tagaturonate reductase: CCALI_02602.
* 2-Dehydro-3-deoxy-D-gluconate <=> 2-Dehydro-3-deoxy-6-phospho-D-gluconate. ATP + 2-Dehydro-3-deoxy-D-gluconate <=> ADP + 2-Dehydro-3-deoxy-6-phospho-D-gluconate (R01541, EC 2.7.1.45). Catalysed by 2-dehydro-3-deoxygluconokinase: CCALI_02557.
* D-Fructose 6-phosphate <=> D-Fructose 1,6-bisphosphate. ATP + D-Fructose 6-phosphate <=> ADP + D-Fructose 1,6-bisphosphate (R00756, EC 2.7.1.11). Catalysed by ATP-dependent phosphofructokinase / diphosphate-dependent phosphofructokinase: CCALI_01375.
* Oxaloacetate <=> Phosphoenolpyruvate. ATP + Oxaloacetate <=> ADP + Phosphoenolpyruvate + CO2 (R00341, EC 4.1.1.49). Catalysed by phosphoenolpyruvate carboxykinase (ATP): CCALI_01874.
* Nitrite <=> Ammonia. Ammonia + 2 H2O + 6 Oxidized ferredoxin <=> Nitrite + 6 Reduced ferredoxin + 6 H+ (R00790, EC 1.7.7.1). Catalysed by ferredoxin-nitrite reductase: CCALI_00759.
* Glycolate <=> Glyoxylate. Glycolate + Oxygen <=> Glyoxylate + Hydrogen peroxide (R00475, EC 1.1.3.15). Catalysed by glycolate dehydrogenase FAD-linked subunit: CCALI_01855; glycolate dehydrogenase FAD-binding subunit: CCALI_00298; glycolate dehydrogenase iron-sulfur subunit: CCALI_00166.
* Glycolate <=> Glyoxylate. Glycolate + Acceptor <=> Glyoxylate + Reduced acceptor (R00476, EC 1.1.99.14). Catalysed by glycolate dehydrogenase FAD-linked subunit: CCALI_01855; glycolate dehydrogenase FAD-binding subunit: CCALI_00298; glycolate dehydrogenase iron-sulfur subunit: CCALI_00166.
* Pyruvate <=> Phosphoenolpyruvate. ATP + Pyruvate <=> ADP + Phosphoenolpyruvate (R00200, EC 2.7.1.40). Catalysed by pyruvate kinase: CCALI_02546.
* Pyruvate <=> Acetyl-CoA. Pyruvate + CoA + NAD+ <=> Acetyl-CoA + CO2 + NADH + H+ (R00209, EC 1.2.1.104). Catalysed by pyruvate dehydrogenase E1 component subunit alpha: CCALI_01203; pyruvate dehydrogenase E1 component subunit beta: CCALI_01202; dihydrolipoyl dehydrogenase: CCALI_00365; pyruvate dehydrogenase E2 component (dihydrolipoyllysine-residue acetyltransferase): CCALI_01201, CCALI_02192.
* L-Glutamate <=> L-Glutamine. 2 L-Glutamate + 2 Oxidized ferredoxin <=> L-Glutamine + 2-Oxoglutarate + 2 Reduced ferredoxin + 2 H+ (R00021, EC 1.4.7.1). Catalysed by glutamate synthase (ferredoxin): CCALI_01654.
* L-Glutamate <=> L-Glutamine. 2 L-Glutamate + NADP+ <=> L-Glutamine + 2-Oxoglutarate + NADPH + H+ (R00114, EC 1.4.1.13). Catalysed by glutamate synthase (NADPH) small chain: CCALI_02688.
* L-Glutamate <=> 2-Oxoglutarate. L-Glutamate + NAD+ + H2O <=> 2-Oxoglutarate + Ammonia + NADH + H+ (R00243, EC 1.4.1.3). Catalysed by glutamate dehydrogenase (NAD(P)+): CCALI_00041.
* 2-Oxoglutarate <=> Succinyl-CoA. 2-Oxoglutarate + CoA + NAD+ <=> Succinyl-CoA + CO2 + NADH + H+ (R08549, EC 1.2.1.105). Catalysed by 2-oxoglutarate dehydrogenase E1 component: CCALI_01643; dihydrolipoyl dehydrogenase: CCALI_00365; 2-oxoglutarate dehydrogenase E2 component (dihydrolipoamide succinyltransferase): CCALI_01642.
* 4-Aminobutanoate <=> Succinate semialdehyde. 4-Aminobutanoate + 2-Oxoglutarate <=> Succinate semialdehyde + L-Glutamate (R01648, EC 2.6.1.19). Catalysed by 4-aminobutyrate aminotransferase: CCALI_01387.
* L-Glutamate <=> L-Glutamyl-tRNA(Glu). tRNA(Glu) + L-Glutamate + ATP <=> L-Glutamyl-tRNA(Glu) + Diphosphate + AMP (R05578, EC 6.1.1.17). Catalysed by glutamyl-tRNA synthetase: CCALI_00282.
* L-Glutamyl-tRNA(Glu) <=> (S)-4-Amino-5-oxopentanoate. L-Glutamyl-tRNA(Glu) + NADPH + H+ <=> (S)-4-Amino-5-oxopentanoate + tRNA(Glu) + NADP+ (R04109, EC 1.2.1.70). Catalysed by glutamyl-tRNA reductase: CCALI_02241.
* (S)-4-Amino-5-oxopentanoate <=> 5-Aminolevulinate. 5-Aminolevulinate <=> (S)-4-Amino-5-oxopentanoate (R02272, EC 5.4.3.8). Catalysed by glutamate-1-semialdehyde 2,1-aminomutase: CCALI_00771.
* 5-Aminolevulinate <=> Porphobilinogen. 2 5-Aminolevulinate <=> Porphobilinogen + 2 H2O (R00036, EC 4.2.1.24). Catalysed by porphobilinogen synthase: CCALI_00705.
* Porphobilinogen <=> Hydroxymethylbilane. 4 Porphobilinogen + H2O <=> Hydroxymethylbilane + 4 Ammonia (R00084, EC 2.5.1.61). Catalysed by hydroxymethylbilane synthase: CCALI_00939.
* Hydroxymethylbilane <=> Uroporphyrinogen III. Hydroxymethylbilane <=> Uroporphyrinogen III + H2O (R03165, EC 4.2.1.75). Catalysed by uroporphyrinogen III methyltransferase / synthase: CCALI_00706.
* Uroporphyrinogen III <=> Precorrin 2. 2 S-Adenosyl-L-methionine + Uroporphyrinogen III <=> 2 S-Adenosyl-L-homocysteine + Precorrin 2 (R03194, EC 2.1.1.107). Catalysed by uroporphyrinogen III methyltransferase / synthase: CCALI_00706.
* Isocitrate <=> 2-Oxoglutarate. Isocitrate + NAD+ <=> 2-Oxoglutarate + CO2 + NADH + H+ (R00709, EC 1.1.1.41). Catalysed by isocitrate dehydrogenase (NAD+): CCALI_00259, CCALI_00772.
* 3-Phospho-D-glycerate <=> 3-Phosphonooxypyruvate. 3-Phospho-D-glycerate + NAD+ <=> 3-Phosphonooxypyruvate + NADH + H+ (R01513, EC 1.1.1.95). Catalysed by D-3-phosphoglycerate dehydrogenase / 2-oxoglutarate reductase: CCALI_02451.
* D-Fructose 6-phosphate <=> D-Erythrose 4-phosphate. D-Fructose 6-phosphate + Orthophosphate <=> Acetyl phosphate + D-Erythrose 4-phosphate + H2O (R00761, EC 4.1.2.22). Catalysed by xylulose-5-phosphate/fructose-6-phosphate phosphoketolase: CCALI_01836.
* D-Fructose 6-phosphate <=> D-Fructose 1,6-bisphosphate. Diphosphate + D-Fructose 6-phosphate <=> Orthophosphate + D-Fructose 1,6-bisphosphate (R00764, EC 2.7.1.90). Catalysed by ATP-dependent phosphofructokinase / diphosphate-dependent phosphofructokinase: CCALI_01375.
* D-Ribose 5-phosphate <=> 5-Phospho-alpha-D-ribose 1-diphosphate. ATP + D-Ribose 5-phosphate <=> AMP + 5-Phospho-alpha-D-ribose 1-diphosphate (R01049, EC 2.7.6.1). Catalysed by ribose-phosphate pyrophosphokinase: CCALI_01339, CCALI_02276.
* L-Serine <=> O-Acetyl-L-serine. L-Serine + Acetyl-CoA <=> O-Acetyl-L-serine + CoA (R00586, EC 2.3.1.30). Catalysed by serine O-acetyltransferase: CCALI_00768.
* Hydrogen sulfide + O-Acetyl-L-serine <=> Acetate + L-Cysteine. O-Acetyl-L-serine + Hydrogen sulfide <=> L-Cysteine + Acetate (R00897, EC 2.5.1.47). Catalysed by cysteine synthase: CCALI_00171.
* L-Serine <=> 5,10-Methylenetetrahydromethanopterin. L-Serine + 5,6,7,8-Tetrahydromethanopterin <=> 5,10-Methylenetetrahydromethanopterin + Glycine + H2O (R09099, EC 2.1.2.1). Catalysed by glycine hydroxymethyltransferase: CCALI_02644.
* 2-Phospho-D-glycerate <=> 3-Phospho-D-glycerate (R01518, EC 5.4.2.11, 5.4.2.12). Catalysed by 2,3-bisphosphoglycerate-dependent phosphoglycerate mutase: CCALI_02366; 2,3-bisphosphoglycerate-independent phosphoglycerate mutase: CCALI_00497.
* alpha-D-Glucose 6-phosphate <=> beta-D-Fructose 6-phosphate (R02740, EC 5.3.1.9). Catalysed by glucose-6-phosphate isomerase: CCALI_00158; glucose/mannose-6-phosphate isomerase: CCALI_01352.
* Homogentisate <=> 4-Maleylacetoacetate. Homogentisate + Oxygen <=> 4-Maleylacetoacetate (R02519, EC 1.13.11.5). Catalysed by homogentisate 1,2-dioxygenase: CCALI_02445.
* 4-Hydroxybenzoate <=> Phenol. 4-Hydroxybenzoate <=> Phenol + CO2 (R01238, EC 4.1.1.61). Catalysed by flavin prenyltransferase: CCALI_02785.
* D-Gluconic acid <=> 6-Phospho-D-gluconate. ATP + D-Gluconic acid <=> ADP + 6-Phospho-D-gluconate (R01737, EC 2.7.1.12). Catalysed by gluconokinase: CCALI_01927.
* L-Aspartate 4-semialdehyde <=> (2S,4S)-4-Hydroxy-2,3,4,5-tetrahydrodipicolinate. L-Aspartate 4-semialdehyde + Pyruvate <=> (2S,4S)-4-Hydroxy-2,3,4,5-tetrahydrodipicolinate + H2O (R10147, EC 4.3.3.7). Catalysed by 4-hydroxy-tetrahydrodipicolinate synthase: CCALI_02466, CCALI_02774.
* 3-Hydroxypimeloyl-CoA <=> 3-Oxopimeloyl-CoA. 3-Hydroxypimeloyl-CoA + NAD+ <=> 3-Oxopimeloyl-CoA + NADH + H+ (R05305, EC 1.1.1.35). Catalysed by 3-hydroxyacyl-CoA dehydrogenase: CCALI_01311.
* 3-Oxopimeloyl-CoA <=> Glutaryl-CoA. 3-Oxopimeloyl-CoA + CoA <=> Glutaryl-CoA + Acetyl-CoA (R05586, EC 2.3.1.16). Catalysed by acetyl-CoA acyltransferase: CCALI_02776.
* Ammonia <=> L-Glutamine. ATP + L-Glutamate + Ammonia <=> ADP + Orthophosphate + L-Glutamine (R00253, EC 6.3.1.2). Catalysed by glutamine synthetase: CCALI_01633.
* 3'-Phosphoadenylyl sulfate <=> Adenylyl sulfate. 3'-Phosphoadenylyl sulfate + H2O <=> Adenylyl sulfate + Orthophosphate (R00508, EC 3.1.3.7). Catalysed by bifunctional oligoribonuclease and PAP phosphatase NrnA: CCALI_01345.
* Methanethiol <=> Hydrogen sulfide. Methanethiol + Oxygen + H2O <=> Hydrogen sulfide + Formaldehyde + Hydrogen peroxide (R01851, EC 1.8.3.4). Catalysed by methanethiol oxidase: CCALI_01732.
* Thiosulfate <=> Sulfite. Thiosulfate + Cyanide ion <=> Sulfite + Thiocyanate (R01931, EC 2.8.1.1). Catalysed by thiosulfate/3-mercaptopyruvate sulfurtransferase: CCALI_02773.
* D-Glucose 1-phosphate <=> UDP-glucose. UTP + D-Glucose 1-phosphate <=> Diphosphate + UDP-glucose (R00289, EC 2.7.7.9). Catalysed by UTP--glucose-1-phosphate uridylyltransferase: CCALI_01908, CCALI_02299.
* UDP-glucose <=> UDP-glucuronate. UDP-glucose + H2O + 2 NAD+ <=> UDP-glucuronate + 2 NADH + 2 H+ (R00286, EC 1.1.1.22). Catalysed by UDPglucose 6-dehydrogenase: CCALI_00727.
* Ethanol <=> Acetaldehyde. Ethanol + NAD+ <=> Acetaldehyde + NADH + H+ (R00754, EC 1.1.1.1). Catalysed by alcohol dehydrogenase, propanol-preferring: CCALI_01155.
* D-Fructose 1-phosphate <=> Glycerone phosphate. D-Fructose 1-phosphate <=> Glycerone phosphate + D-Glyceraldehyde (R02568, EC 4.1.2.13). Catalysed by fructose-bisphosphate aldolase, class II: CCALI_02734; fructose-bisphosphate aldolase, class I: CCALI_01682.
* beta-D-Glucose <=> D-Glucono-1,5-lactone. beta-D-Glucose + NAD+ <=> D-Glucono-1,5-lactone + NADH + H+ (R01520, EC 1.1.1.47). Catalysed by glucose 1-dehydrogenase: CCALI_00269.
* D-Glucono-1,5-lactone <=> D-Gluconic acid. D-Glucono-1,5-lactone + H2O <=> D-Gluconic acid (R01519, EC 3.1.1.17). Catalysed by gluconolactonase: CCALI_00358.
* beta-D-Glucose <=> D-Glucono-1,5-lactone. beta-D-Glucose + NADP+ <=> D-Glucono-1,5-lactone + NADPH + H+ (R01521, EC 1.1.1.47). Catalysed by glucose 1-dehydrogenase: CCALI_00269.
* beta-D-Glucose <=> beta-D-Glucose 6-phosphate. ATP + beta-D-Glucose <=> ADP + beta-D-Glucose 6-phosphate (R01600, EC 2.7.1.2). Catalysed by glucokinase: CCALI_00205, CCALI_02839.
* alpha-D-Glucose <=> alpha-D-Glucose 6-phosphate. ATP + alpha-D-Glucose <=> ADP + alpha-D-Glucose 6-phosphate (R01786, EC 2.7.1.2). Catalysed by glucokinase: CCALI_00205, CCALI_02839.
* O-Phospho-L-homoserine <=> L-Threonine. O-Phospho-L-homoserine + H2O <=> L-Threonine + Orthophosphate (R01466, EC 4.2.3.1). Catalysed by threonine synthase: CCALI_00394, CCALI_01644.
* L-Threonine <=> Glycine. L-Threonine <=> Glycine + Acetaldehyde (R00751, EC 4.1.2.48). Catalysed by threonine aldolase: CCALI_01096.
* L-Homoserine <=> L-Aspartate 4-semialdehyde. L-Homoserine + NAD+ <=> L-Aspartate 4-semialdehyde + NADH + H+ (R01773, EC 1.1.1.3). Catalysed by homoserine dehydrogenase: CCALI_00887.
* L-Homoserine <=> L-Aspartate 4-semialdehyde. L-Homoserine + NADP+ <=> L-Aspartate 4-semialdehyde + NADPH + H+ (R01775, EC 1.1.1.3). Catalysed by homoserine dehydrogenase: CCALI_00887.
* L-Rhamnulose <=> L-Rhamnulose 1-phosphate. ATP + L-Rhamnulose <=> ADP + L-Rhamnulose 1-phosphate (R03014, EC 2.7.1.5). Catalysed by rhamnulokinase: CCALI_01247.
* L-Rhamnulose 1-phosphate <=> (S)-Lactaldehyde + Glycerone phosphate. L-Rhamnulose 1-phosphate <=> Glycerone phosphate + (S)-Lactaldehyde (R02263, EC 4.1.2.19). Catalysed by rhamnulose-1-phosphate aldolase: CCALI_01718.
* epsilon-Caprolactone <=> 6-Hydroxyhexanoic acid. epsilon-Caprolactone + H2O <=> 6-Hydroxyhexanoic acid (R03751, EC 3.1.1.17). Catalysed by gluconolactonase: CCALI_00358.
* N-Succinyl-LL-2,6-diaminoheptanedioate <=> LL-2,6-Diaminoheptanedioate. N-Succinyl-LL-2,6-diaminoheptanedioate + H2O <=> Succinate + LL-2,6-Diaminoheptanedioate (R02734, EC 3.5.1.18). Catalysed by succinyl-diaminopimelate desuccinylase: CCALI_00701.
* LL-2,6-Diaminoheptanedioate <=> meso-2,6-Diaminoheptanedioate (R02735, EC 5.1.1.7). Catalysed by diaminopimelate epimerase: CCALI_00460, CCALI_00521.
* meso-2,6-Diaminoheptanedioate <=> L-Lysine. meso-2,6-Diaminoheptanedioate <=> L-Lysine + CO2 (R00451, EC 4.1.1.20). Catalysed by diaminopimelate decarboxylase: CCALI_02587.
* L-Fucose <=> L-Fuculose (R03163, EC 5.3.1.25, 5.3.1.3). Catalysed by L-fucose/D-arabinose isomerase: CCALI_02205.
* 3-Hydroxy-3-(4-methylpent-3-en-1-yl)glutaryl-CoA <=> 7-Methyl-3-oxo-6-octenoyl-CoA. 3-Hydroxy-3-(4-methylpent-3-en-1-yl)glutaryl-CoA <=> 7-Methyl-3-oxo-6-octenoyl-CoA + Acetate (R08090, EC 4.1.3.4). Catalysed by hydroxymethylglutaryl-CoA lyase: CCALI_01438.
* 7-Methyl-3-oxo-6-octenoyl-CoA <=> 5-Methylhex-4-enoyl-CoA + Acetyl-CoA. 7-Methyl-3-oxo-6-octenoyl-CoA + CoA <=> 5-Methylhex-4-enoyl-CoA + Acetyl-CoA (R08091, EC 2.3.1.16). Catalysed by acetyl-CoA acyltransferase: CCALI_02776.
* 5-Methyl-3-oxo-4-hexenoyl-CoA <=> 3-Methylcrotonyl-CoA. 5-Methyl-3-oxo-4-hexenoyl-CoA + CoA <=> 3-Methylcrotonyl-CoA + Acetyl-CoA (R08095, EC 2.3.1.16). Catalysed by acetyl-CoA acyltransferase: CCALI_02776.
* O-Phospho-L-serine <=> 3-Phosphonooxypyruvate. O-Phospho-L-serine + 2-Oxoglutarate <=> 3-Phosphonooxypyruvate + L-Glutamate (R04173, EC 2.6.1.52). Catalysed by phosphoserine aminotransferase: CCALI_00700.
* 2,3,4,5-Tetrahydrodipicolinate <=> (2S,4S)-4-Hydroxy-2,3,4,5-tetrahydrodipicolinate. 2,3,4,5-Tetrahydrodipicolinate + NAD+ + H2O <=> (2S,4S)-4-Hydroxy-2,3,4,5-tetrahydrodipicolinate + NADH + H+ (R04198, EC 1.17.1.8). Catalysed by 4-hydroxy-tetrahydrodipicolinate reductase: CCALI_01539.
* 2,3,4,5-Tetrahydrodipicolinate <=> (2S,4S)-4-Hydroxy-2,3,4,5-tetrahydrodipicolinate. 2,3,4,5-Tetrahydrodipicolinate + NADP+ + H2O <=> (2S,4S)-4-Hydroxy-2,3,4,5-tetrahydrodipicolinate + NADPH + H+ (R04199, EC 1.17.1.8). Catalysed by 4-hydroxy-tetrahydrodipicolinate reductase: CCALI_01539.
* Protoanemonin <=> cis-Acetylacrylate. Protoanemonin + H2O <=> cis-Acetylacrylate (R05510, EC 3.1.1.45). Catalysed by carboxymethylenebutenolidase: CCALI_01686.
* N-Succinyl-LL-2,6-diaminoheptanedioate <=> N-Succinyl-2-L-amino-6-oxoheptanedioate. N-Succinyl-LL-2,6-diaminoheptanedioate + 2-Oxoglutarate <=> N-Succinyl-2-L-amino-6-oxoheptanedioate + L-Glutamate (R04475, EC 2.6.1.17). Catalysed by acetylornithine/N-succinyldiaminopimelate aminotransferase: CCALI_02163.
* cis-4-Carboxymethylenebut-2-en-4-olide <=> 2-Maleylacetate. cis-4-Carboxymethylenebut-2-en-4-olide + H2O <=> 2-Maleylacetate (R03893, EC 3.1.1.45). Catalysed by carboxymethylenebutenolidase: CCALI_01686.
* trans-3-Chloro-2-propene-1-ol <=> trans-3-Chloroallyl aldehyde. trans-3-Chloro-2-propene-1-ol + NAD+ <=> trans-3-Chloroallyl aldehyde + NADH + H+ (R05233, EC 1.1.1.1). Catalysed by alcohol dehydrogenase, propanol-preferring: CCALI_01155.
* cis-3-Chloro-2-propene-1-ol <=> cis-3-Chloroallyl aldehyde. cis-3-Chloro-2-propene-1-ol + NAD+ <=> cis-3-Chloroallyl aldehyde + NADH + H+ (R05234, EC 1.1.1.1). Catalysed by alcohol dehydrogenase, propanol-preferring: CCALI_01155.
* Benzoylacetyl-CoA <=> Benzoyl-CoA. Benzoylacetyl-CoA + CoA <=> Benzoyl-CoA + Acetyl-CoA (R05506, EC 2.3.1.16). Catalysed by acetyl-CoA acyltransferase: CCALI_02776.
* cis-2-Chloro-4-carboxymethylenebut-2-en-1,4-olide <=> 2-Chloromaleylacetate. cis-2-Chloro-4-carboxymethylenebut-2-en-1,4-olide + H2O <=> 2-Chloromaleylacetate (R05511, EC 3.1.1.45). Catalysed by carboxymethylenebutenolidase: CCALI_01686.
* trans-4-Carboxymethylenebut-2-en-4-olide <=> 2-Maleylacetate. trans-4-Carboxymethylenebut-2-en-4-olide + H2O <=> 2-Maleylacetate (R06838, EC 3.1.1.45). Catalysed by carboxymethylenebutenolidase: CCALI_01686.
* D-Mannonate <=> 2-Dehydro-3-deoxy-D-gluconate. D-Mannonate <=> 2-Dehydro-3-deoxy-D-gluconate + H2O (R05606, EC 4.2.1.8). Catalysed by mannonate dehydratase: CCALI_00675.
* 2,5-Dichloro-carboxymethylenebut-2-en-4-olide <=> 2,5-Dichloro-4-oxohex-2-enedioate. 2,5-Dichloro-carboxymethylenebut-2-en-4-olide + H2O <=> 2,5-Dichloro-4-oxohex-2-enedioate (R06835, EC 3.1.1.45). Catalysed by carboxymethylenebutenolidase: CCALI_01686.
* 1-Hydroxymethylnaphthalene <=> 1-Naphthaldehyde. 1-Hydroxymethylnaphthalene + NAD+ <=> 1-Naphthaldehyde + NADH + H+ (R06917, EC 1.1.1.1). Catalysed by alcohol dehydrogenase, propanol-preferring: CCALI_01155.
* (2-Naphthyl)methanol <=> 2-Naphthaldehyde. (2-Naphthyl)methanol + NAD+ <=> 2-Naphthaldehyde + NADH + H+ (R06927, EC 1.1.1.1). Catalysed by alcohol dehydrogenase, propanol-preferring: CCALI_01155.
* 5-Fluoromuconolactone <=> 2-Maleylacetate. 5-Fluoromuconolactone + H2O <=> 2-Maleylacetate + Hydrofluoric acid (R08120, EC 3.1.1.45). Catalysed by carboxymethylenebutenolidase: CCALI_01686.
* 4-Fluoromuconolactone <=> 2-Maleylacetate. 4-Fluoromuconolactone + H2O <=> 2-Maleylacetate + Hydrofluoric acid (R08121, EC 3.1.1.45). Catalysed by carboxymethylenebutenolidase: CCALI_01686.
* 2,3,5-Trichlorodienelactone <=> 2,3,5-Trichloromaleylacetate. 2,3,5-Trichlorodienelactone + H2O <=> 2,3,5-Trichloromaleylacetate (R09136, EC 3.1.1.45). Catalysed by carboxymethylenebutenolidase: CCALI_01686.
* 3-Chloro-2-methyldienelactone <=> 3-Chloro-2-methylmaleylacetate. 3-Chloro-2-methyldienelactone + H2O <=> 3-Chloro-2-methylmaleylacetate (R09220, EC 3.1.1.45). Catalysed by carboxymethylenebutenolidase: CCALI_01686.
* 2-Chloro-5-methyl-cis-dienelactone <=> 2-Chloro-5-methylmaleylacetate. 2-Chloro-5-methyl-cis-dienelactone + H2O <=> 2-Chloro-5-methylmaleylacetate (R09222, EC 3.1.1.45). Catalysed by carboxymethylenebutenolidase: CCALI_01686.
* 3,24-Dioxocholest-4-en-26-oyl-CoA <=> 3-Oxochol-4-en-24-oyl-CoA. 3,24-Dioxocholest-4-en-26-oyl-CoA + CoA <=> 3-Oxochol-4-en-24-oyl-CoA + Propanoyl-CoA (R13467, EC 2.3.1.16). Catalysed by acetyl-CoA acyltransferase: CCALI_02776.
* 3,22-Dioxochol-4-en-24-oyl-CoA <=> 3-Oxopregnene-20-carboxyl-CoA. 3,22-Dioxochol-4-en-24-oyl-CoA + CoA <=> 3-Oxopregnene-20-carboxyl-CoA + Acetyl-CoA (R13471, EC 2.3.1.16). Catalysed by acetyl-CoA acyltransferase: CCALI_02776.
* 3-[(3aS,4S,5R,7aS)-5-Hydroxy-7a-methyl-1-oxooctahydro-1H-inden-4-yl]-3-oxopropanoyl-CoA <=> (3aS,4S,5R,7aS)-5-Hydroxy-7a-methyl-1-oxooctahydro-1H-indene-4-carboxyl-CoA + Acetyl-CoA. 3-[(3aS,4S,5R,7aS)-5-Hydroxy-7a-methyl-1-oxooctahydro-1H-inden-4-yl]-3-oxopropanoyl-CoA + CoA <=> (3aS,4S,5R,7aS)-5-Hydroxy-7a-methyl-1-oxooctahydro-1H-indene-4-carboxyl-CoA + Acetyl-CoA (R13479, EC 2.3.1.16). Catalysed by acetyl-CoA acyltransferase: CCALI_02776.
* 9-Carboxy-6-methyl-3,7-dioxononanoyl-CoA <=> 7-Carboxy-4-methyl-5-oxoheptanoyl-CoA. 9-Carboxy-6-methyl-3,7-dioxononanoyl-CoA + CoA <=> 7-Carboxy-4-methyl-5-oxoheptanoyl-CoA + Acetyl-CoA (R13483, EC 2.3.1.16). Catalysed by acetyl-CoA acyltransferase: CCALI_02776.

Other genes on the map:
* CCALI_00664: Ferredoxin [K04755]

Modules complete in this genome:
* Pentose phosphate pathway (Pentose phosphate cycle) (M00004)
* Pentose phosphate pathway, oxidative phase, glucose-6P => ribulose-5P (M00006)
* Pentose phosphate pathway, non-oxidative phase, fructose-6P => ribose-5P (M00007)
* CAM (Crassulacean acid metabolism), dark (M00168)

Related pathways:
* Glycolysis / Gluconeogenesis; Citrate cycle (TCA cycle); Pentose phosphate pathway; Fructose and mannose metabolism; Ascorbate and aldarate metabolism; Purine metabolism; Glycine, serine and threonine metabolism; Lysine biosynthesis; Lysine degradation; Tyrosine metabolism; Phenylalanine metabolism; Chlorocyclohexane and chlorobenzene degradation; Benzoate degradation; Fluorobenzoate degradation; Inositol phosphate metabolism; Pyruvate metabolism; Toluene degradation; Chloroalkane and chloroalkene degradation; Naphthalene degradation; Glyoxylate and dicarboxylate metabolism; Methane metabolism; Carbon fixation by Calvin cycle; Other carbon fixation pathways; Vitamin B6 metabolism; Nicotinate and nicotinamide metabolism; Pinene, camphor and geraniol degradation; Nitrogen metabolism; Sulfur metabolism
